Vitamin E metabolism in Homo sapiens
Subsystem of blankName (saracardoso/Metabolic_Models), a genome-scale metabolic model of Homo sapiens. It holds 45 reactions and 55 genes.

- alpha-tocotrienol + H+ + NADPH + O2 => 13-hydroxy-alpha-tocotrienol + H2O + NADP+ in the cytosol. MAR06426 (EC 1.14.13.30), encoded by CYP4F11 or CYP4F22 or CYP4F2 or CYP4F8 or CYP4F3. PMID 11997390, 10191290, 12368403, 11997390, 10191290, 12368403. MetaNetX MNXR103914.
- 13-hydroxy-alpha-tocotrienol + H+ + 2 NADPH + 2 O2 => 13-carboxy-alpha-tocotrienol + 3 H2O + 2 NADP+ in the cytosol. MAR06428 (EC 1.14.13.30), encoded by CYP4F11 or CYP4F22 or CYP4F2 or CYP4F8 or CYP4F3. PMID 10191290, 11997390, 12368403, 11997390, 12368403, 10191290. MetaNetX MNXR103886.
- alpha-tocotrienol + H+ + NADPH + O2 => 13-hydroxy-alpha-tocotrienol + H2O + NADP+ in the endoplasmic reticulum. MAR06427 (EC 1.14.13.30), encoded by CYP4F11 or CYP4F22 or CYP4F2 or CYP4F8 or CYP4F3. PMID 11997390, 10191290, 12368403, 11997390, 10191290, 12368403. MetaNetX MNXR103914. Closed in the default model.
- 13-hydroxy-alpha-tocotrienol + H+ + 2 NADPH + 2 O2 => 13-carboxy-alpha-tocotrienol + 3 H2O + 2 NADP+ in the endoplasmic reticulum. MAR06429 (EC 1.14.13.30), encoded by CYP4F11 or CYP4F22 or CYP4F2 or CYP4F8 or CYP4F3. PMID 10191290, 11997390, 12368403, 11997390, 12368403, 10191290. MetaNetX MNXR103886. Closed in the default model.
- 13-carboxy-alpha-tocotrienol + ATP + CoA + 2 H2O + NAD+ => 11-carboxy-alpha-tocotrienol + AMP + 2 H+ + NADH + PPi + propanoyl-CoA in the mitochondria. MAR06432 (EC 1.1.1.35, 1.3.3.6, 2.3.1.154, 2.3.1.16, 3.1.2.2, 4.2.1.17, 5.1.99.4, 6.2.1.-), encoded by ACAA1 or HSD17B10 or HADHA or ACOX3 or ACOT7 or ACOT8 or ACOT2 or ECHS1 or SLC27A1 or HSD17B4 or BAAT or HADHB or HADH or SLC27A2 or SLC27A3 or AASDH or ACOX1 or ACSF2 or SLC27A4 or ACAA2 or ACSF3 or ACOT4 or ACOT1 or AMACR.
- 11-carboxy-alpha-tocotrienol + ATP + CoA + 2 H2O + NAD+ + O2 => 9-carboxy-alpha-tocotrienol + acetyl-CoA + AMP + 2 H+ + H2O2 + NADH + PPi in the mitochondria. MAR06433 (EC 1.1.1.35, 1.3.1.34, 1.3.3.6, 2.3.1.16, 3.1.2.2, 3.1.2.27, 4.2.1.17, 5.1.99.4, 5.3.3.8, 6.2.1.-), encoded by ACAA1 or HSD17B10 or HADHA or ACOX3 or ACOT7 or ACOT8 or DECR1 or ACOT2 or ECHS1 or SLC27A1 or HSD17B4 or BAAT or HADHB or HADH or SLC27A2 or SLC27A3 or AASDH or ACOX1 or ACSF2 or SLC27A4 or ACAA2 or ECI1 or ACSF3 or ACOT4 or ACOT1 or ECI2 or AMACR or DECR2.
- 9-carboxy-alpha-tocotrienol + ATP + CoA + 2 H2O + NAD+ => 7-carboxy-alpha-tocotrienol + AMP + 2 H+ + NADH + PPi + propanoyl-CoA in the mitochondria. MAR06434, no gene assigned.
- 7-carboxy-alpha-tocotrienol + ATP + CoA + 2 H2O + O2 => 5-carboxy-alpha-chromanol + acetyl-CoA + AMP + H+ + H2O2 + PPi in the mitochondria. MAR06435 (EC 1.1.1.35, 1.3.1.34, 1.3.3.6, 2.3.1.16, 3.1.2.2, 3.1.2.27, 4.2.1.17, 5.1.99.4, 5.3.3.8, 6.2.1.-), encoded by ACAA1 or HSD17B10 or HADHA or ACOX3 or ACOT7 or ACOT8 or DECR1 or ACOT2 or ECHS1 or SLC27A1 or HSD17B4 or BAAT or HADHB or HADH or SLC27A2 or SLC27A3 or AASDH or ACOX1 or ACSF2 or SLC27A4 or ACAA2 or ECI1 or ACSF3 or ACOT4 or ACOT1 or ECI2 or AMACR or DECR2.
- 5-carboxy-alpha-chromanol + ATP + CoA + 2 H2O + NAD+ + O2 => 3-carboxy-alpha-chromanol + AMP + 2 H+ + H2O2 + NADH + PPi + propanoyl-CoA in the mitochondria. MAR06436 (EC 1.1.1.35, 1.3.3.6, 2.3.1.154, 2.3.1.16, 3.1.2.2, 4.2.1.17, 5.1.99.4, 6.2.1.-), encoded by ACAA1 or HSD17B10 or HADHA or ACOX3 or ACOT7 or ACOT8 or ACOT2 or ECHS1 or SLC27A1 or HSD17B4 or BAAT or HADHB or HADH or SLC27A2 or SLC27A3 or AASDH or ACOX1 or ACSF2 or SLC27A4 or ACAA2 or ACSF3 or ACOT4 or ACOT1 or AMACR.
- gamma-tocotrienol + H+ + NADPH + O2 => 13-hydroxy-gamma-tocotrienol + H2O + NADP+ in the cytosol. MAR06441 (EC 1.14.13.30), encoded by CYP4F11 or CYP4F22 or CYP4F2 or CYP4F8 or CYP4F3. PMID 11997390, 10191290, 12368403, 11997390, 10191290, 12368403. Closed in the default model.
- 13-hydroxy-gamma-tocotrienol + H+ + 2 NADPH + 2 O2 => 13-carboxy-gamma-tocotrienol + 3 H2O + 2 NADP+ in the cytosol. MAR06443 (EC 1.14.13.30), encoded by CYP4F11 or CYP4F22 or CYP4F2 or CYP4F8 or CYP4F3. PMID 11997390, 10191290, 12368403, 11997390, 10191290, 12368403. MetaNetX MNXR103906. Closed in the default model.
- gamma-tocotrienol + H+ + NADPH + O2 => 13-hydroxy-gamma-tocotrienol + H2O + NADP+ in the endoplasmic reticulum. MAR06442 (EC 1.14.13.30), encoded by CYP4F11 or CYP4F22 or CYP4F2 or CYP4F8 or CYP4F3. PMID 11997390, 10191290, 12368403, 11997390, 10191290, 12368403. Closed in the default model.
- 13-hydroxy-gamma-tocotrienol + H+ + 2 NADPH + 2 O2 => 13-carboxy-gamma-tocotrienol + 3 H2O + 2 NADP+ in the endoplasmic reticulum. MAR06444 (EC 1.14.13.30), encoded by CYP4F11 or CYP4F22 or CYP4F2 or CYP4F8 or CYP4F3. PMID 11997390, 10191290, 12368403, 11997390, 10191290, 12368403. MetaNetX MNXR103906. Closed in the default model.
- 13-carboxy-gamma-tocotrienol + ATP + CoA + 2 H2O + NAD+ => 11-carboxy-gamma-tocotrienol + AMP + 2 H+ + NADH + PPi + propanoyl-CoA in the mitochondria. MAR06447, no gene assigned. Closed in the default model.
- 11-carboxy-gamma-tocotrienol + ATP + CoA + 2 H2O + NAD+ + O2 => 9-carboxy-gamma-tocotrienol + acetyl-CoA + AMP + 2 H+ + H2O2 + NADH + PPi in the mitochondria. MAR06448 (EC 1.1.1.35, 1.3.1.34, 1.3.3.6, 2.3.1.16, 3.1.2.2, 3.1.2.27, 4.2.1.17, 5.1.99.4, 5.3.3.8, 6.2.1.-), encoded by ACAA1 or HSD17B10 or HADHA or ACOX3 or ACOT7 or ACOT8 or DECR1 or ACOT2 or ECHS1 or SLC27A1 or HSD17B4 or BAAT or HADHB or HADH or SLC27A2 or SLC27A3 or AASDH or ACOX1 or ACSF2 or SLC27A4 or ACAA2 or ECI1 or ACSF3 or ACOT4 or ACOT1 or ECI2 or AMACR or DECR2. Closed in the default model.
- 9-carboxy-gamma-tocotrienol + ATP + CoA + 2 H2O + NAD+ => 7-carboxy-gamma-tocotrienol + AMP + 2 H+ + NADH + PPi + propanoyl-CoA in the mitochondria. MAR06450 (EC 1.1.1.35, 1.3.3.6, 2.3.1.154, 2.3.1.16, 3.1.2.2, 4.2.1.17, 5.1.99.4, 6.2.1.-), encoded by ACAA1 or HSD17B10 or HADHA or ACOX3 or ACOT7 or ACOT8 or ACOT2 or ECHS1 or SLC27A1 or HSD17B4 or BAAT or HADHB or HADH or SLC27A2 or SLC27A3 or AASDH or ACOX1 or ACSF2 or SLC27A4 or ACAA2 or ACSF3 or ACOT4 or ACOT1 or AMACR. Closed in the default model.
- 7-carboxy-gamma-tocotrienol + ATP + CoA + 2 H2O + O2 => 5-carboxy-gamma-chromanol + acetyl-CoA + AMP + H+ + H2O2 + PPi in the mitochondria. MAR06451 (EC 1.1.1.35, 1.3.1.34, 1.3.3.6, 2.3.1.16, 3.1.2.2, 3.1.2.27, 4.2.1.17, 5.1.99.4, 5.3.3.8, 6.2.1.-), encoded by ACAA1 or HSD17B10 or HADHA or ACOX3 or ACOT7 or ACOT8 or DECR1 or ACOT2 or ECHS1 or SLC27A1 or HSD17B4 or BAAT or HADHB or HADH or SLC27A2 or SLC27A3 or AASDH or ACOX1 or ACSF2 or SLC27A4 or ACAA2 or ECI1 or ACSF3 or ACOT4 or ACOT1 or ECI2 or AMACR or DECR2. Closed in the default model.
- 5-carboxy-gamma-chromanol + ATP + CoA + 2 H2O + NAD+ + O2 => AMP + gamma-carboxyethyl-hydroxychroman + 2 H+ + H2O2 + NADH + PPi + propanoyl-CoA in the mitochondria. MAR06453 (EC 1.1.1.35, 1.3.3.6, 2.3.1.154, 2.3.1.16, 3.1.2.2, 4.2.1.17, 5.1.99.4, 6.2.1.-), encoded by ACAA1 or HSD17B10 or HADHA or ACOX3 or ACOT7 or ACOT8 or ACOT2 or ECHS1 or SLC27A1 or HSD17B4 or BAAT or HADHB or HADH or SLC27A2 or SLC27A3 or AASDH or ACOX1 or ACSF2 or SLC27A4 or ACAA2 or ACSF3 or ACOT4 or ACOT1 or AMACR.
- 5-nitro-gamma-tocopherol <=> gamma-tocopheroxyl-radical + nitrite in the cytosol. MAR06459, no gene assigned. PMID 11890747, 9789014. MetaNetX MNXR103719.
- gamma-tocopheroxyl-radical + H+ <=> gamma-tocopherol in the cytosol. MAR06456, no gene assigned. PMID 9789014.
- 5-nitro-gamma-tocopherol + H2O <=> gamma-tocopherol + H+ + peroxynitrite in the cytosol. MAR06460, no gene assigned. PMID 11890747. MetaNetX MNXR103760.
- gamma-tocopherol + H+ + NADPH + O2 => 13-hydroxy-gamma-tocopherol + H2O + NADP+ in the cytosol. MAR06464 (EC 1.14.13.30), encoded by CYP4F11 or CYP4F22 or CYP4F2 or CYP4F8 or CYP4F3. PMID 11997390. Rhea 45113, 45112; MetaNetX MNXR103661.
- 13-hydroxy-gamma-tocopherol + H+ + 2 NADPH + 2 O2 => 13-carboxy-gamma-tocopherol + 3 H2O + 2 NADP+ in the cytosol. MAR06466 (EC 1.14.13.30), encoded by CYP4F11 or CYP4F22 or CYP4F2 or CYP4F8 or CYP4F3. PMID 11997390. MetaNetX MNXR103666.
- gamma-tocopheroxyl-radical + H2O => 8alpha-hydroxy-gamma-tocopherone + H+ in the cytosol. RE3636C (EC 1.3.3.6), no gene assigned. PMID 10385606, 11722951, 9789014. MetaNetX MNXR103991. Closed in the default model.
- 8alpha-hydroxy-gamma-tocopherone => gamma-tocopheroxyl-radical + hydroxide in the cytosol. MAR06457, no gene assigned. PMID 10385606, 9789014, 11722951. MetaNetX MNXR103991. Closed in the default model.
- gamma-tocopherol + H+ + NADPH + O2 => 13-hydroxy-gamma-tocopherol + H2O + NADP+ in the endoplasmic reticulum. MAR06465 (EC 1.14.13.30), encoded by CYP4F11 or CYP4F22 or CYP4F2 or CYP4F8 or CYP4F3. PMID 11997390. Rhea 45113, 45112; MetaNetX MNXR103661. Closed in the default model.
- 13-hydroxy-gamma-tocopherol + H+ + 2 NADPH + 2 O2 => 13-carboxy-gamma-tocopherol + 3 H2O + 2 NADP+ in the endoplasmic reticulum. MAR06467 (EC 1.14.13.30), encoded by CYP4F11 or CYP4F22 or CYP4F2 or CYP4F8 or CYP4F3. PMID 11997390. MetaNetX MNXR103666. Closed in the default model.
- 13-carboxy-gamma-tocopherol + ATP + CoA + 2 H2O + NAD+ + O2 => 11-carboxy-gamma-chromanol + AMP + 2 H+ + H2O2 + NADH + PPi + propanoyl-CoA in the mitochondria. MAR06470, no gene assigned.
- 11-carboxy-gamma-chromanol + ATP + CoA + 2 H2O + NAD+ + O2 => 9-carboxy-gamma-chromanol + acetyl-CoA + AMP + 2 H+ + H2O2 + NADH + PPi in the mitochondria. MAR06471 (EC 1.1.1.35, 1.3.3.6, 2.3.1.154, 2.3.1.16, 3.1.2.2, 4.2.1.17, 5.1.99.4, 6.2.1.-), encoded by ACAA1 or HSD17B10 or HADHA or ACOX3 or ACOT7 or ACOT8 or ACOT2 or ECHS1 or SLC27A1 or HSD17B4 or BAAT or HADHB or HADH or SLC27A2 or SLC27A3 or AASDH or ACOX1 or ACSF2 or SLC27A4 or ACAA2 or ACSF3 or ACOT4 or ACOT1 or AMACR.
- 9-carboxy-gamma-chromanol + ATP + CoA + 2 H2O + NAD+ + O2 => 7-carboxy-gamma-chromanol + AMP + 2 H+ + H2O2 + NADH + PPi + propanoyl-CoA in the mitochondria. MAR06472 (EC 1.1.1.35, 1.3.3.6, 2.3.1.154, 2.3.1.16, 3.1.2.2, 4.2.1.17, 5.1.99.4, 6.2.1.-), encoded by ACAA1 or HSD17B10 or HADHA or ACOX3 or ACOT7 or ACOT8 or ACOT2 or ECHS1 or SLC27A1 or HSD17B4 or BAAT or HADHB or HADH or SLC27A2 or SLC27A3 or AASDH or ACOX1 or ACSF2 or SLC27A4 or ACAA2 or ACSF3 or ACOT4 or ACOT1 or AMACR.
- 7-carboxy-gamma-chromanol + ATP + CoA + 2 H2O + NAD+ + O2 => 5-carboxy-gamma-chromanol + acetyl-CoA + AMP + 2 H+ + H2O2 + NADH + PPi in the mitochondria. MAR06473 (EC 1.1.1.35, 1.3.3.6, 2.3.1.154, 2.3.1.16, 3.1.2.2, 4.2.1.17, 5.1.99.4, 6.2.1.-), encoded by ACAA1 or HSD17B10 or HADHA or ACOX3 or ACOT7 or ACOT8 or ACOT2 or ECHS1 or SLC27A1 or HSD17B4 or BAAT or HADHB or HADH or SLC27A2 or SLC27A3 or AASDH or ACOX1 or ACSF2 or SLC27A4 or ACAA2 or ACSF3 or ACOT4 or ACOT1 or AMACR.
- alpha-tocopherol + H+ + NADPH + O2 => 13-hydroxy-alpha-tocopherol + H2O + NADP+ in the cytosol. MAR06476 (EC 1.14.13.30), encoded by CYP4F11 or CYP4F22 or CYP4F2 or CYP4F8 or CYP4F3. PMID 11997390. MetaNetX MNXR103665.
- 13-hydroxy-alpha-tocopherol + H+ + 2 NADPH + 2 O2 => 13-carboxy-alpha-tocopherol + 3 H2O + 2 NADP+ in the cytosol. MAR06478 (EC 1.14.13.30), encoded by CYP4F11 or CYP4F22 or CYP4F2 or CYP4F8 or CYP4F3. PMID 11997390. MetaNetX MNXR103662.
- alpha-tocopheryl hydroquinone [cytosol] + ubiquinone [mitochondria] => alpha-tocopheryl quinone [cytosol] + ubiquinol [mitochondria]. MAR06500, no gene assigned. PMID 9223282, 9223282. MetaNetX MNXR103652. Closed in the default model.
- alpha-tocopherol + H+ + NADPH + O2 => 13-hydroxy-alpha-tocopherol + H2O + NADP+ in the endoplasmic reticulum. MAR06477 (EC 1.14.13.30), encoded by CYP4F11 or CYP4F22 or CYP4F2 or CYP4F8 or CYP4F3. PMID 11997390. MetaNetX MNXR103665. Closed in the default model.
- 13-hydroxy-alpha-tocopherol + H+ + 2 NADPH + 2 O2 => 13-carboxy-alpha-tocopherol + 3 H2O + 2 NADP+ in the endoplasmic reticulum. MAR06479 (EC 1.14.13.30), encoded by CYP4F11 or CYP4F22 or CYP4F2 or CYP4F8 or CYP4F3. PMID 11997390. MetaNetX MNXR103662. Closed in the default model.
- 13-carboxy-alpha-tocopherol + ATP + CoA + 2 H2O + NAD+ + O2 => 11-carboxy-alpha-chromanol + AMP + 2 H+ + H2O2 + NADH + PPi + propanoyl-CoA in the mitochondria. MAR06482, no gene assigned.
- 11-carboxy-alpha-chromanol + ATP + CoA + 2 H2O + NAD+ + O2 => 9-carboxy-alpha-chromanol + acetyl-CoA + AMP + 2 H+ + H2O2 + NADH + PPi in the mitochondria. MAR06484 (EC 1.1.1.35, 1.3.3.6, 2.3.1.154, 2.3.1.16, 3.1.2.2, 4.2.1.17, 5.1.99.4, 6.2.1.-), encoded by ACAA1 or HSD17B10 or HADHA or ACOX3 or ACOT7 or ACOT8 or ACOT2 or ECHS1 or SLC27A1 or HSD17B4 or BAAT or HADHB or HADH or SLC27A2 or SLC27A3 or AASDH or ACOX1 or ACSF2 or SLC27A4 or ACAA2 or ACSF3 or ACOT4 or ACOT1 or AMACR.
- 9-carboxy-alpha-chromanol + ATP + CoA + 2 H2O + NAD+ + O2 => 7-carboxy-alpha-chromanol + AMP + 2 H+ + H2O2 + NADH + PPi + propanoyl-CoA in the mitochondria. MAR06486 (EC 1.1.1.35, 1.3.3.6, 2.3.1.154, 2.3.1.16, 3.1.2.2, 4.2.1.17, 5.1.99.4, 6.2.1.-), encoded by ACAA1 or HSD17B10 or HADHA or ACOX3 or ACOT7 or ACOT8 or ACOT2 or ECHS1 or SLC27A1 or HSD17B4 or BAAT or HADHB or HADH or SLC27A2 or SLC27A3 or AASDH or ACOX1 or ACSF2 or SLC27A4 or ACAA2 or ACSF3 or ACOT4 or ACOT1 or AMACR.
- 7-carboxy-alpha-chromanol + ATP + CoA + 2 H2O + NAD+ + O2 => 5-carboxy-alpha-chromanol + acetyl-CoA + AMP + 2 H+ + H2O2 + NADH + PPi in the mitochondria. MAR06488, no gene assigned.
- alpha-tocopheryl hydroquinone + ubiquinone => alpha-tocopheryl quinone + ubiquinol in the cytosol. RE2327C (EC 1.14.99.10), no gene assigned. PMID 9223282. MetaNetX MNXR103652. Closed in the default model.
- gamma-carboxyethyl-hydroxychroman + UDP-glucuronate => gamma-CEHC-glucuronide + UDP in the cytosol. MAR06490 (EC 2.4.1.17), encoded by UGT2B10 or UGT2A3 or UGT2B28 or UGT3A1 or UGT2B4 or UGT1A6 or UGT3A2 or UGT2B7 or UGT2A1 or UGT2B15 or UGT2B17 or UGT2B11 or UGT1A5 or UGT1A9 or UGT1A1 or UGT1A8 or UGT1A10 or UGT1A3 or UGT1A7 or UGT1A4. PMID 10191290. Closed in the default model.
- gamma-CEHC-glucuronide + H2O <=> gamma-carboxyethyl-hydroxychroman + glucuronate + H+ in the cytosol. MAR06492 (EC 3.2.1.31), encoded by KL or GUSB. PMID 10191290, 10191290.
- 3-carboxy-alpha-chromanol + UDP-glucuronate => alpha-CEHC-glucuronide + UDP in the cytosol. MAR06495 (EC 2.4.1.17), encoded by UGT2B10 or UGT2A3 or UGT2B28 or UGT3A1 or UGT2B4 or UGT1A6 or UGT3A2 or UGT2B7 or UGT2A1 or UGT2B15 or UGT2B17 or UGT2B11 or UGT1A5 or UGT1A9 or UGT1A1 or UGT1A8 or UGT1A10 or UGT1A3 or UGT1A7 or UGT1A4. PMID 10191290. Closed in the default model.
- alpha-CEHC-glucuronide + H2O => 3-carboxy-alpha-chromanol + glucuronate + H+ in the cytosol. MAR06496 (EC 3.2.1.31), encoded by KL or GUSB. PMID 10191290, 11818531, 11087858, 10690708. Closed in the default model.